Biosynthesis of secondary metabolites - Megasphaera hexanoica (part 2 of 2)
KEGG pathway mhw01110
Organism: Megasphaera hexanoica (Prokaryotes > Bacteria > other Bacillota > Megasphaera)
Projected from a reference pathway through KEGG orthologs, so not all of it need apply to this organism.

[Further reactions]
- 2-[(L-Alanin-3-ylcarbamoyl)methyl]-2-hydroxybutanedioate <=> 2-[(2-Aminoethylcarbamoyl)methyl]-2-hydroxybutanedioate. 2-[(L-Alanin-3-ylcarbamoyl)methyl]-2-hydroxybutanedioate <=> 2-[(2-Aminoethylcarbamoyl)methyl]-2-hydroxybutanedioate + CO2 (R12309, EC 4.1.1.117). Catalysed by 2-[(L-alanin-3-ylcarbamoyl)methyl]-2-hydroxybutanedioate decarboxylase: ACT01_03350.
- Acetyl-CoA + Oxaloacetate <=> Citrate. Citrate + CoA <=> Acetyl-CoA + H2O + Oxaloacetate (R00351, EC 2.3.3.5). Catalysed by 2-methylcitrate synthase: ACT01_01890.
- 2-Dehydropantoate <=> (R)-Pantoate. (R)-Pantoate + NADP+ <=> 2-Dehydropantoate + NADPH + H+ (R02472, EC 1.1.1.169). Catalysed by 2-dehydropantoate 2-reductase: ACT01_01730.
- Prephenate <=> L-Arogenate. Oxaloacetate + L-Arogenate <=> L-Aspartate + Prephenate (R01731, EC 2.6.1.57). Catalysed by aromatic-amino-acid transaminase: ACT01_12050, ACT01_12710, ACT01_13740.
- L-Arogenate <=> L-Phenylalanine. L-Arogenate <=> L-Phenylalanine + H2O + CO2 (R00691, EC 4.2.1.51). Catalysed by chorismate mutase / prephenate dehydratase: ACT01_11995.
- trans,trans-Farnesyl diphosphate <=> di-trans,poly-cis-Undecaprenyl diphosphate. trans,trans-Farnesyl diphosphate + 8 Isopentenyl diphosphate <=> di-trans,poly-cis-Undecaprenyl diphosphate + 8 Diphosphate (R06447, EC 2.5.1.31). Catalysed by undecaprenyl diphosphate synthase: ACT01_08015.
- Acyl-carrier protein + Malonyl-CoA <=> Malonyl-[acyl-carrier protein]. Malonyl-CoA + Acyl-carrier protein <=> CoA + Malonyl-[acyl-carrier protein] (R01626, EC 2.3.1.39). Catalysed by [acyl-carrier-protein] S-malonyltransferase: ACT01_05045.
- Acetaldehyde <=> Acetate. Acetaldehyde + NAD+ + H2O <=> Acetate + NADH + H+ (R00710, EC 1.2.1.3). Catalysed by aldehyde dehydrogenase (NAD+): ACT01_13225.
- Malonyl-CoA <=> Dodecanoyl-[acyl-carrier protein]. Malonyl-CoA + Acetyl-CoA <=> Dodecanoyl-[acyl-carrier protein] (R11671). Catalysed by 3-oxoacyl-[acyl-carrier protein] reductase: ACT01_01090, ACT01_05050; [acyl-carrier-protein] S-malonyltransferase: ACT01_05045.
- L-Aspartate <=> Oxaloacetate. L-Aspartate + 2-Oxoglutarate <=> Oxaloacetate + L-Glutamate (R00355, EC 2.6.1.1). Catalysed by aspartate aminotransferase: ACT01_02535, ACT01_03340, ACT01_10870.
- Oxaloacetate <=> Phosphoenolpyruvate. ATP + Oxaloacetate <=> ADP + Phosphoenolpyruvate + CO2 (R00341, EC 4.1.1.49). Catalysed by phosphoenolpyruvate carboxykinase (ATP): ACT01_05220.
- Pyruvate <=> Phosphoenolpyruvate. ATP + Pyruvate + H2O <=> AMP + Phosphoenolpyruvate + Orthophosphate (R00199, EC 2.7.9.2). Catalysed by pyruvate, water dikinase: ACT01_04290.
- Pyruvate <=> Phosphoenolpyruvate. ATP + Pyruvate <=> ADP + Phosphoenolpyruvate (R00200, EC 2.7.1.40). Catalysed by pyruvate kinase: ACT01_06055, ACT01_09200, ACT01_13535.
- Pyruvate <=> Acetyl-CoA. 2 Reduced ferredoxin + Acetyl-CoA + CO2 + 2 H+ <=> 2 Oxidized ferredoxin + Pyruvate + CoA (R01196, EC 1.2.7.1, 1.2.7.11). Catalysed by pyruvate ferredoxin oxidoreductase alpha subunit: porA (ACT01_03320); pyruvate ferredoxin oxidoreductase beta subunit: ACT01_03325, ACT01_05100; pyruvate ferredoxin oxidoreductase delta subunit: ACT01_03315; pyruvate ferredoxin oxidoreductase gamma subunit: ACT01_03310; 2-oxoglutarate/2-oxoacid ferredoxin oxidoreductase subunit alpha: ACT01_12070; 2-oxoglutarate/2-oxoacid ferredoxin oxidoreductase subunit beta: ACT01_12065; pyruvate-ferredoxin/flavodoxin oxidoreductase: ACT01_00445, ACT01_00545, ACT01_02090, ACT01_02810, ACT01_03520, ACT01_06665, ACT01_12570.
- L-Tyrosine <=> 3-(4-Hydroxyphenyl)pyruvate. L-Tyrosine + 2-Oxoglutarate <=> 3-(4-Hydroxyphenyl)pyruvate + L-Glutamate (R00734, EC 2.6.1.1, 2.6.1.57, 2.6.1.9). Catalysed by histidinol-phosphate aminotransferase: ACT01_02120, ACT01_04125; aromatic-amino-acid transaminase: ACT01_12050, ACT01_12710, ACT01_13740; aspartate aminotransferase: ACT01_02535, ACT01_03340, ACT01_10870.
- Dimethylallyl diphosphate <=> tRNA containing 6-isopentenyladenosine. Dimethylallyl diphosphate + tRNA adenine <=> Diphosphate + tRNA containing 6-isopentenyladenosine (R01122, EC 2.5.1.75). Catalysed by tRNA dimethylallyltransferase: ACT01_07060.
- 2-Oxoglutarate <=> Succinyl-CoA. 2 Reduced ferredoxin + Succinyl-CoA + CO2 + 2 H+ <=> 2 Oxidized ferredoxin + 2-Oxoglutarate + CoA (R01197, EC 1.2.7.11, 1.2.7.3). Catalysed by 2-oxoglutarate/2-oxoacid ferredoxin oxidoreductase subunit alpha: ACT01_12070; 2-oxoglutarate/2-oxoacid ferredoxin oxidoreductase subunit beta: ACT01_12065; 2-oxoglutarate ferredoxin oxidoreductase subunit delta: ACT01_12075; 2-oxoglutarate ferredoxin oxidoreductase subunit gamma: ACT01_12060.
- L-Glutamate <=> 2-Oxoglutarate. 2 L-Glutamate + NADP+ <=> L-Glutamine + 2-Oxoglutarate + NADPH + H+ (R00114, EC 1.4.1.13). Catalysed by glutamate synthase (NADPH) large chain: ACT01_12740; glutamate synthase (NADPH) small chain: ACT01_03490.
- L-Glutamate <=> L-Glutamyl 5-phosphate. ATP + L-Glutamate <=> ADP + L-Glutamyl 5-phosphate (R00239, EC 2.7.2.11). Catalysed by glutamate 5-kinase: ACT01_08470.
- N-Acetyl-L-glutamate <=> N-Acetyl-L-glutamate 5-phosphate. ATP + N-Acetyl-L-glutamate <=> ADP + N-Acetyl-L-glutamate 5-phosphate (R02649, EC 2.7.2.8). Catalysed by acetylglutamate kinase: ACT01_11970.
- Uroporphyrinogen I <=> Coproporphyrinogen I. Uroporphyrinogen I <=> Coproporphyrinogen I + 4 CO2 (R04972, EC 4.1.1.37). Catalysed by uroporphyrinogen decarboxylase: ACT01_03645.
- 3-Phospho-D-glycerate <=> 3-Phospho-D-glyceroyl phosphate. ATP + 3-Phospho-D-glycerate <=> ADP + 3-Phospho-D-glyceroyl phosphate (R01512, EC 2.7.2.3). Catalysed by phosphoglycerate kinase: pgk (ACT01_01160).
- 3-Phospho-D-glycerate <=> 3-Phosphonooxypyruvate. 3-Phospho-D-glycerate + NAD+ <=> 3-Phosphonooxypyruvate + NADH + H+ (R01513, EC 1.1.1.95). Catalysed by D-3-phosphoglycerate dehydrogenase / 2-oxoglutarate reductase: ACT01_01575, ACT01_12230, ACT01_12645.
- L-Serine <=> Pyruvate. L-Serine <=> Pyruvate + Ammonia (R00220, EC 4.3.1.17, 4.3.1.19). Catalysed by L-serine dehydratase: ACT01_00965, ACT01_00970; threonine dehydratase: ACT01_11185.
- L-Serine <=> O-Phospho-L-serine. O-Phospho-L-serine + H2O <=> L-Serine + Orthophosphate (R00582, EC 3.1.3.3). Catalysed by phosphoserine phosphatase: ACT01_01570.
- O-Phospho-L-serine <=> 3-Phosphonooxypyruvate. O-Phospho-L-serine + 2-Oxoglutarate <=> 3-Phosphonooxypyruvate + L-Glutamate (R04173, EC 2.6.1.52). Catalysed by phosphoserine aminotransferase: ACT01_01580.
- L-Cystathionine <=> L-Homocysteine. L-Cystathionine + H2O <=> L-Homocysteine + Ammonia + Pyruvate (R01286, EC 4.4.1.13). Catalysed by cysteine-S-conjugate beta-lyase: ACT01_03680, ACT01_07740.
- L-Homocysteine <=> L-Methionine. 5-Methyltetrahydrofolate + L-Homocysteine <=> Tetrahydrofolate + L-Methionine (R00946, EC 2.1.1.13). Catalysed by 5-methyltetrahydrofolate--homocysteine methyltransferase: ACT01_08435.
- 2-(2'-Methylthio)ethylmalic acid <=> 3-(2'-Methylthio)ethylmalic acid (R08620, EC 4.2.1.170). Catalysed by 3-isopropylmalate/(R)-2-methylmalate dehydratase large subunit: ACT01_01740, ACT01_02065, ACT01_08050.
- D-Glycerate <=> 2-Phospho-D-glycerate. D-Glycerate + ATP <=> 2-Phospho-D-glycerate + ADP (R08572, EC 2.7.1.165). Catalysed by glycerate 2-kinase: ACT01_06050.
- 2-Phospho-D-glycerate <=> Phosphoenolpyruvate. 2-Phospho-D-glycerate <=> Phosphoenolpyruvate + H2O (R00658, EC 4.2.1.11). Catalysed by enolase 1/2/3: eno (ACT01_05610).
- 2-Phospho-D-glycerate <=> 3-Phospho-D-glycerate (R01518, EC 5.4.2.11, 5.4.2.12). Catalysed by 2,3-bisphosphoglycerate-independent phosphoglycerate mutase: ACT01_01180; 2,3-bisphosphoglycerate-dependent phosphoglycerate mutase: ACT01_06400.
- Ammonia <=> Carbamoyl phosphate. ATP + Ammonia + HCO3- <=> ADP + Carbamoyl phosphate + H2O (R00150, EC 2.7.2.2). Catalysed by carbamate kinase: ACT01_13675.
- Ammonia <=> L-Glutamine. L-Glutamine + H2O <=> L-Glutamate + Ammonia (R00256, EC 6.3.5.5). Catalysed by carbamoyl-phosphate synthase large subunit: ACT01_01025, ACT01_05590; carbamoyl-phosphate synthase small subunit: ACT01_01030.
- L-Proline <=> (S)-1-Pyrroline-5-carboxylate. L-Proline + NAD+ <=> (S)-1-Pyrroline-5-carboxylate + NADH + H+ (R01248, EC 1.5.1.2). Catalysed by pyrroline-5-carboxylate reductase: ACT01_13735.
- L-Proline <=> (S)-1-Pyrroline-5-carboxylate. L-Proline + NADP+ <=> (S)-1-Pyrroline-5-carboxylate + NADPH + H+ (R01251, EC 1.5.1.2). Catalysed by pyrroline-5-carboxylate reductase: ACT01_13735.
- Links Glycerol and Glycerone. Glycerol + NAD+ <=> Glycerone + NADH + H+ (R01034, EC 1.1.1.6). Catalysed by glycerol dehydrogenase: ACT01_05115.
- Links D-Glyceraldehyde and D-Glycerate. D-Glyceraldehyde + NAD+ + H2O <=> D-Glycerate + NADH + H+ (R01752, EC 1.2.1.3). Catalysed by aldehyde dehydrogenase (NAD+): ACT01_13225.
- CDP-diacylglycerol <=> Phosphatidylserine. CDP-diacylglycerol + L-Serine <=> CMP + Phosphatidylserine (R01800, EC 2.7.8.8). Catalysed by CDP-diacylglycerol---serine O-phosphatidyltransferase: ACT01_04340.
- Phosphatidylserine <=> Phosphatidylethanolamine. Phosphatidylserine <=> Phosphatidylethanolamine + CO2 (R02055, EC 4.1.1.65). Catalysed by phosphatidylserine decarboxylase: ACT01_04335.
- Phosphatidate <=> CDP-diacylglycerol. CTP + Phosphatidate <=> Diphosphate + CDP-diacylglycerol (R01799, EC 2.7.7.41). Catalysed by phosphatidate cytidylyltransferase: ACT01_08020.
- Phosphatidate <=> 1-Acyl-sn-glycerol 3-phosphate. Phosphatidate + CoA <=> 1-Acyl-sn-glycerol 3-phosphate + Acyl-CoA (R02241, EC 2.3.1.51). Catalysed by 1-acyl-sn-glycerol-3-phosphate acyltransferase: ACT01_01360.
- 1,2-Diacyl-sn-glycerol <=> Phosphatidate. ATP + 1,2-Diacyl-sn-glycerol <=> ADP + Phosphatidate (R02240, EC 2.7.1.107). Catalysed by diacylglycerol kinase (ATP): ACT01_02905.
- L-Glutamate 5-semialdehyde <=> L-Glutamyl 5-phosphate. L-Glutamate 5-semialdehyde + Orthophosphate + NADP+ <=> L-Glutamyl 5-phosphate + NADPH + H+ (R03313, EC 1.2.1.41). Catalysed by glutamate-5-semialdehyde dehydrogenase: proA (ACT01_08475).
- N-Acetyl-L-glutamate 5-semialdehyde <=> N-Acetyl-L-glutamate 5-phosphate. N-Acetyl-L-glutamate 5-semialdehyde + Orthophosphate + NADP+ <=> N-Acetyl-L-glutamate 5-phosphate + NADPH + H+ (R03443, EC 1.2.1.38). Catalysed by N-acetyl-gamma-glutamyl-phosphate reductase: ACT01_11975.
- L-Ornithine <=> Putrescine. L-Ornithine <=> Putrescine + CO2 (R00670, EC 4.1.1.17). Catalysed by ornithine decarboxylase: ACT01_11955.
- S-Adenosylmethioninamine + Putrescine <=> Spermidine. S-Adenosylmethioninamine + Putrescine <=> 5'-Methylthioadenosine + Spermidine (R01920, EC 2.5.1.16). Catalysed by spermidine synthase: ACT01_06170.
- sn-Glycerol 3-phosphate <=> Glycerone phosphate. sn-Glycerol 3-phosphate + NAD+ <=> Glycerone phosphate + NADH + H+ (R00842, EC 1.1.1.94). Catalysed by glycerol-3-phosphate dehydrogenase (NAD(P)+): ACT01_01910.
- sn-Glycerol 3-phosphate <=> Glycerone phosphate. sn-Glycerol 3-phosphate + NADP+ <=> Glycerone phosphate + NADPH + H+ (R00844, EC 1.1.1.94). Catalysed by glycerol-3-phosphate dehydrogenase (NAD(P)+): ACT01_01910.
- sn-Glycerol 3-phosphate <=> 1-Acyl-sn-glycerol 3-phosphate. Acyl phosphate + sn-Glycerol 3-phosphate <=> 1-Acyl-sn-glycerol 3-phosphate + Orthophosphate (R12241, EC 2.3.1.275). Catalysed by acyl phosphate:glycerol-3-phosphate acyltransferase: ACT01_01340.
- D-Ribulose 5-phosphate <=> D-Xylulose 5-phosphate (R01529, EC 5.1.3.1). Catalysed by ribulose-phosphate 3-epimerase: ACT01_07855.
- D-Fructose 6-phosphate <=> D-Fructose 1,6-bisphosphate. ATP + D-Fructose 6-phosphate <=> ADP + D-Fructose 1,6-bisphosphate (R00756, EC 2.7.1.11). Catalysed by 6-phosphofructokinase 1: ACT01_03455, ACT01_10300.
- D-Fructose 1,6-bisphosphate <=> Glycerone phosphate + D-Glyceraldehyde 3-phosphate (R01068, EC 4.1.2.13). Catalysed by fructose-bisphosphate aldolase, class II: ACT01_11155.
- D-Glyceraldehyde 3-phosphate <=> Glycerone phosphate (R01015, EC 5.3.1.1). Catalysed by triosephosphate isomerase (TIM): ACT01_01155.
- D-Glyceraldehyde 3-phosphate <=> 3-Phospho-D-glyceroyl phosphate. D-Glyceraldehyde 3-phosphate + Orthophosphate + NAD+ <=> 3-Phospho-D-glyceroyl phosphate + NADH + H+ (R01061, EC 1.2.1.12). Catalysed by glyceraldehyde 3-phosphate dehydrogenase (phosphorylating): ACT01_01165, ACT01_01175, ACT01_01185.
- D-Glyceraldehyde 3-phosphate + D-Fructose 6-phosphate <=> D-Erythrose 4-phosphate + D-Xylulose 5-phosphate. D-Fructose 6-phosphate + D-Glyceraldehyde 3-phosphate <=> D-Erythrose 4-phosphate + D-Xylulose 5-phosphate (R01067, EC 2.2.1.1). Catalysed by transketolase: ACT01_03430, ACT01_03435, ACT01_06645, ACT01_06650, ACT01_12925, ACT01_12930.
- D-Glyceraldehyde 3-phosphate + Sedoheptulose 7-phosphate <=> D-Xylulose 5-phosphate + D-Ribose 5-phosphate. Sedoheptulose 7-phosphate + D-Glyceraldehyde 3-phosphate <=> D-Ribose 5-phosphate + D-Xylulose 5-phosphate (R01641, EC 2.2.1.1). Catalysed by transketolase: ACT01_03430, ACT01_03435, ACT01_06645, ACT01_06650, ACT01_12925, ACT01_12930.
- D-Ribose 5-phosphate <=> 5-Phospho-alpha-D-ribose 1-diphosphate. ATP + D-Ribose 5-phosphate <=> AMP + 5-Phospho-alpha-D-ribose 1-diphosphate (R01049, EC 2.7.6.1). Catalysed by ribose-phosphate pyrophosphokinase: ACT01_12590.
- D-Ribose 5-phosphate <=> D-Ribulose 5-phosphate (R01056, EC 5.3.1.6). Catalysed by ribose 5-phosphate isomerase B: ACT01_07440.
- D-Fructose 6-phosphate <=> D-Fructose 1,6-bisphosphate. D-Fructose 1,6-bisphosphate + H2O <=> D-Fructose 6-phosphate + Orthophosphate (R00762, EC 3.1.3.11). Catalysed by fructose-1,6-bisphosphatase II: ACT01_01560; fructose-1,6-bisphosphatase III: ACT01_12040.
- L-2-Aminoadipate <=> 2-Oxoadipate. L-2-Aminoadipate + 2-Oxoglutarate <=> 2-Oxoadipate + L-Glutamate (R01939, EC 2.6.1.39). Catalysed by 2-aminoadipate transaminase: ACT01_05535, ACT01_05540, ACT01_13500.
- Indole <=> L-Tryptophan. L-Serine + Indole <=> L-Tryptophan + H2O (R00674, EC 4.2.1.20). Catalysed by tryptophan synthase alpha chain: ACT01_12520; tryptophan synthase beta chain: ACT01_12525.
- S-Adenosyl-L-methionine <=> S-Adenosylmethioninamine. S-Adenosyl-L-methionine + H+ <=> S-Adenosylmethioninamine + CO2 (R00178, EC 4.1.1.50). Catalysed by S-adenosylmethionine decarboxylase: ACT01_00560.
- L-Arginine <=> Agmatine. L-Arginine <=> Agmatine + CO2 (R00566, EC 4.1.1.19). Catalysed by arginine decarboxylase: ACT01_03175, ACT01_06165.
- Agmatine <=> Putrescine. Agmatine + H2O <=> Putrescine + Urea (R01157, EC 3.5.3.11). Catalysed by agmatinase: ACT01_06175.
- Agmatine <=> N1-[(S)-3-amino-3-carboxypropyl]agmatine. N1-[(S)-3-amino-3-carboxypropyl]agmatine + NADP+ + H2O <=> Agmatine + L-Aspartate 4-semialdehyde + NADPH + H+ (R13291, EC 1.5.1.55). Catalysed by carboxyaminopropylagmatine dehydrogenase: ACT01_06180.
- N1-[(S)-3-amino-3-carboxypropyl]agmatine <=> N1-(3-Aminopropyl)agmatine. N1-[(S)-3-amino-3-carboxypropyl]agmatine <=> N1-(3-Aminopropyl)agmatine + CO2 (R13284, EC 4.1.1.127). Catalysed by carboxyaminopropylagmatine decarboxylase: ACT01_06185.
- Prephenate <=> 3-(4-Hydroxyphenyl)pyruvate. Prephenate + NAD+ <=> 3-(4-Hydroxyphenyl)pyruvate + CO2 + NADH + H+ (R01728, EC 1.3.1.12). Catalysed by prephenate dehydrogenase: ACT01_12015.
- Isocitrate <=> 2-Oxoglutarate. Isocitrate + NAD+ <=> 2-Oxoglutarate + CO2 + NADH + H+ (R00709, EC 1.1.1.41). Catalysed by isocitrate dehydrogenase (NAD+): ACT01_01895.
- (S)-Malate <=> Fumarate. (S)-Malate <=> Fumarate + H2O (R01082, EC 4.2.1.2). Catalysed by fumarate hydratase, class II: fumC (ACT01_07240).
- D-Glucose 1-phosphate <=> alpha-D-Glucose 6-phosphate (R00959, EC 5.4.2.2). Catalysed by phosphoglucomutase: ACT01_09825.
- alpha-D-Glucose 6-phosphate <=> beta-D-Glucose 6-phosphate (R02739, EC 5.3.1.9). Catalysed by glucose-6-phosphate isomerase: ACT01_03800.
- 6-Phospho-D-gluconate <=> D-Ribulose 5-phosphate. 6-Phospho-D-gluconate + NADP+ <=> D-Ribulose 5-phosphate + CO2 + NADPH + H+ (R01528, EC 1.1.1.44). Catalysed by 6-phosphogluconate dehydrogenase: ACT01_09360.
- 6-Phospho-D-gluconate <=> D-Ribulose 5-phosphate. 6-Phospho-D-gluconate + NAD+ <=> D-Ribulose 5-phosphate + CO2 + NADH + H+ (R10221, EC 1.1.1.343). Catalysed by 6-phosphogluconate dehydrogenase: ACT01_09360.
- alpha-D-Glucose 6-phosphate <=> beta-D-Fructose 6-phosphate (R02740, EC 5.3.1.9). Catalysed by glucose-6-phosphate isomerase: ACT01_03800.
- alpha-D-Glucose 6-phosphate <=> D-Fructose 6-phosphate (R13199, EC 5.3.1.9). Catalysed by glucose-6-phosphate isomerase: ACT01_03800.
- D-Glucose 1-phosphate <=> D-Glucose 6-phosphate (R08639, EC 5.4.2.2). Catalysed by phosphoglucomutase: ACT01_09825.
- D-Glucose 6-phosphate <=> D-Glucose. ATP + D-Glucose <=> ADP + D-Glucose 6-phosphate (R00299, EC 2.7.1.1). Catalysed by hexokinase: ACT01_12975.
- D-Gluconic acid <=> 6-Phospho-D-gluconate. ATP + D-Gluconic acid <=> ADP + 6-Phospho-D-gluconate (R01737, EC 2.7.1.12). Catalysed by gluconokinase: ACT01_09365.
- D-Glucose 6-phosphate <=> D-Fructose 6-phosphate (R00771, EC 5.3.1.9). Catalysed by glucose-6-phosphate isomerase: ACT01_03800.
- 1D-myo-Inositol 3-phosphate <=> myo-Inositol. 1D-myo-Inositol 3-phosphate + H2O <=> myo-Inositol + Orthophosphate (R01187, EC 3.1.3.25). Catalysed by myo-inositol-1(or 4)-monophosphatase: ACT01_08930.
- Starch <=> D-Glucose 1-phosphate. Starch + Orthophosphate <=> Amylose + D-Glucose 1-phosphate (R02111, EC 2.4.1.1). Catalysed by glycogen phosphorylase: ACT01_08120.
- L-Homoserine <=> O-Succinyl-L-homoserine. Succinyl-CoA + L-Homoserine <=> CoA + O-Succinyl-L-homoserine (R01777, EC 2.3.1.46). Catalysed by homoserine O-succinyltransferase/O-acetyltransferase: ACT01_07450.
- Succinate <=> Succinyl-CoA. Succinyl-CoA + Acetate <=> Acetyl-CoA + Succinate (R10343, EC 2.8.3.18). Catalysed by succinyl-CoA:acetate CoA-transferase: ACT01_12055.
- L-Threonine <=> Glycine. L-Threonine <=> Glycine + Acetaldehyde (R00751, EC 4.1.2.48). Catalysed by threonine aldolase: ACT01_05945.
- L-Threonine <=> 2-Oxobutanoate. L-Threonine <=> 2-Oxobutanoate + Ammonia (R00996, EC 4.3.1.19). Catalysed by threonine dehydratase: ACT01_11185.
- Penicillin <=> Penicilloic acid. Penicillin + H2O <=> Penicilloic acid (R06363, EC 3.5.2.6). Catalysed by beta-lactamase class A: ACT01_03710.
- Aminofructose 6-phosphate <=> Iminoerythrose 4-phosphate. Aminofructose 6-phosphate + D-Ribose 5-phosphate <=> Iminoerythrose 4-phosphate + Sedoheptulose 7-phosphate (R06590, EC 2.2.1.1). Catalysed by transketolase: ACT01_03430, ACT01_03435, ACT01_06645, ACT01_06650, ACT01_12925, ACT01_12930.
- AMP <=> ADP. ATP + AMP <=> 2 ADP (R00127, EC 2.7.4.3). Catalysed by adenylate kinase: ACT01_11700.
- IMP <=> 1-(5'-Phosphoribosyl)-5-formamido-4-imidazolecarboxamide. IMP + H2O <=> 1-(5'-Phosphoribosyl)-5-formamido-4-imidazolecarboxamide (R01127, EC 3.5.4.10). Catalysed by phosphoribosylaminoimidazolecarboxamide formyltransferase / IMP cyclohydrolase: ACT01_10910.
- IMP <=> Xanthosine 5'-phosphate. IMP + NAD+ + H2O <=> Xanthosine 5'-phosphate + NADH + H+ (R01130, EC 1.1.1.205). Catalysed by IMP dehydrogenase: ACT01_04270.
- Xanthosine 5'-phosphate <=> Xanthine. Xanthosine 5'-phosphate + Diphosphate <=> Xanthine + 5-Phospho-alpha-D-ribose 1-diphosphate (R02142, EC 2.4.2.22, 2.4.2.8). Catalysed by hypoxanthine phosphoribosyltransferase: ACT01_04605; xanthine phosphoribosyltransferase: ACT01_02880.
- Xanthosine 5'-phosphate <=> Xanthosine. Xanthosine 5'-phosphate + H2O <=> Xanthosine + Orthophosphate (R02719, EC 3.1.3.5). Catalysed by 5'/3'-nucleotidase: ACT01_04350; 5'-nucleotidase / UDP-sugar diphosphatase: ACT01_04560, ACT01_09100.
- Xanthosine <=> Xanthine. Xanthosine + Orthophosphate <=> Xanthine + alpha-D-Ribose 1-phosphate (R02297, EC 2.4.2.1). Catalysed by purine-nucleoside phosphorylase: ACT01_01905; purine/pyrimidine-nucleoside phosphorylase: ACT01_03270.
- L-Asparagine <=> L-Aspartate. L-Asparagine + H2O <=> L-Aspartate + Ammonia (R00485, EC 3.5.1.1). Catalysed by L-asparaginase: ACT01_05230.
- (S)-Lactate <=> Pyruvate. (S)-Lactate + NAD+ <=> Pyruvate + NADH + H+ (R00703, EC 1.1.1.27). Catalysed by L-lactate dehydrogenase: ACT01_00410.
- 5-Phosphoribosylamine <=> 5-Phospho-alpha-D-ribose 1-diphosphate. 5-Phosphoribosylamine + Diphosphate + L-Glutamate <=> L-Glutamine + 5-Phospho-alpha-D-ribose 1-diphosphate + H2O (R01072, EC 2.4.2.14). Catalysed by amidophosphoribosyltransferase: ACT01_07215.
- Butanoyl-CoA <=> Crotonoyl-CoA. Butanoyl-CoA + FAD <=> FADH2 + Crotonoyl-CoA (R01175, EC 1.3.8.1). Catalysed by butyryl-CoA dehydrogenase: ACT01_02990, ACT01_10950.
- beta-D-Glucose <=> beta-D-Glucose 6-phosphate. ATP + beta-D-Glucose <=> ADP + beta-D-Glucose 6-phosphate (R01600, EC 2.7.1.1). Catalysed by hexokinase: ACT01_12975.
- Apo-[acyl-carrier protein] <=> Acyl-carrier protein. CoA + Apo-[acyl-carrier protein] <=> Adenosine 3',5'-bisphosphate + Acyl-carrier protein (R01625, EC 2.7.8.7). Catalysed by holo-[acyl-carrier protein] synthase: ACT01_10745.
- alpha-D-Glucose <=> alpha-D-Glucose 6-phosphate. ATP + alpha-D-Glucose <=> ADP + alpha-D-Glucose 6-phosphate (R01786, EC 2.7.1.1). Catalysed by hexokinase: ACT01_12975.
- N-Acetylornithine <=> N-Acetyl-L-glutamate 5-semialdehyde. N-Acetylornithine + 2-Oxoglutarate <=> N-Acetyl-L-glutamate 5-semialdehyde + L-Glutamate (R02283, EC 2.6.1.11). Catalysed by acetylornithine/N-succinyldiaminopimelate aminotransferase: ACT01_11965.
- (R,R)-Butane-2,3-diol <=> (R)-Acetoin. (R,R)-Butane-2,3-diol + NAD+ <=> (R)-Acetoin + NADH + H+ (R02946, EC 1.1.1.4). Catalysed by (R,R)-butanediol dehydrogenase / meso-butanediol dehydrogenase / diacetyl reductase: ACT01_03450.
- (S)-3-Hydroxybutanoyl-CoA <=> Crotonoyl-CoA. (S)-3-Hydroxybutanoyl-CoA <=> Crotonoyl-CoA + H2O (R03026, EC 4.2.1.150). Catalysed by short-chain-enoyl-CoA hydratase: ACT01_10830.
- (S)-2-Methylbutanoyl-CoA <=> 2-Methylbut-2-enoyl-CoA. (S)-2-Methylbutanoyl-CoA + Acceptor <=> 2-Methylbut-2-enoyl-CoA + Reduced acceptor (R03172, EC 1.3.8.1). Catalysed by butyryl-CoA dehydrogenase: ACT01_02990, ACT01_10950.
- 5-Phosphoribosylamine <=> 5'-Phosphoribosylglycinamide. ATP + 5-Phosphoribosylamine + Glycine <=> ADP + Orthophosphate + 5'-Phosphoribosylglycinamide (R04144, EC 6.3.4.13). Catalysed by phosphoribosylamine---glycine ligase: ACT01_07235.
- 5'-Phosphoribosylglycinamide <=> 5'-Phosphoribosyl-N-formylglycinamide. 10-Formyltetrahydrofolate + 5'-Phosphoribosylglycinamide <=> Tetrahydrofolate + 5'-Phosphoribosyl-N-formylglycinamide (R04325, EC 2.1.2.2). Catalysed by phosphoribosylglycinamide formyltransferase 1: ACT01_07225.
- 5'-Phosphoribosyl-N-formylglycinamide <=> 2-(Formamido)-N1-(5'-phosphoribosyl)acetamidine. ATP + 5'-Phosphoribosyl-N-formylglycinamide + L-Glutamine + H2O <=> ADP + Orthophosphate + 2-(Formamido)-N1-(5'-phosphoribosyl)acetamidine + L-Glutamate (R04463, EC 6.3.5.3). Catalysed by phosphoribosylformylglycinamidine synthase: ACT01_02885.
- 2-(Formamido)-N1-(5'-phosphoribosyl)acetamidine <=> Aminoimidazole ribotide. ATP + 2-(Formamido)-N1-(5'-phosphoribosyl)acetamidine <=> ADP + Orthophosphate + Aminoimidazole ribotide (R04208, EC 6.3.3.1). Catalysed by phosphoribosylformylglycinamidine cyclo-ligase: ACT01_07220.
- 1-(5-Phospho-D-ribosyl)-5-amino-4-imidazolecarboxylate <=> 1-(5'-Phosphoribosyl)-5-amino-4-(N-succinocarboxamide)-imidazole. ATP + 1-(5-Phospho-D-ribosyl)-5-amino-4-imidazolecarboxylate + L-Aspartate <=> ADP + Orthophosphate + 1-(5'-Phosphoribosyl)-5-amino-4-(N-succinocarboxamide)-imidazole (R04591, EC 6.3.2.6). Catalysed by phosphoribosylaminoimidazole-succinocarboxamide synthase: ACT01_07245.
- 1-(5'-Phosphoribosyl)-5-amino-4-(N-succinocarboxamide)-imidazole <=> 1-(5'-Phosphoribosyl)-5-amino-4-imidazolecarboxamide. 1-(5'-Phosphoribosyl)-5-amino-4-(N-succinocarboxamide)-imidazole <=> Fumarate + 1-(5'-Phosphoribosyl)-5-amino-4-imidazolecarboxamide (R04559, EC 4.3.2.2). Catalysed by adenylosuccinate lyase: ACT01_02830.
- 1-(5'-Phosphoribosyl)-5-amino-4-imidazolecarboxamide <=> 1-(5'-Phosphoribosyl)-5-formamido-4-imidazolecarboxamide. 10-Formyltetrahydrofolate + 1-(5'-Phosphoribosyl)-5-amino-4-imidazolecarboxamide <=> Tetrahydrofolate + 1-(5'-Phosphoribosyl)-5-formamido-4-imidazolecarboxamide (R04560, EC 2.1.2.3). Catalysed by phosphoribosylaminoimidazolecarboxamide formyltransferase / IMP cyclohydrolase: ACT01_10910.
- meso-2,3-Butanediol <=> (S)-Acetoin. meso-2,3-Butanediol + NAD+ <=> (S)-Acetoin + NADH + H+ (R10504, EC 1.1.1.-). Catalysed by (R,R)-butanediol dehydrogenase / meso-butanediol dehydrogenase / diacetyl reductase: ACT01_03450.
- UDP-glucose <=> D-Glucose 1-phosphate. UTP + D-Glucose 1-phosphate <=> Diphosphate + UDP-glucose (R00289, EC 2.7.7.9). Catalysed by UTP--glucose-1-phosphate uridylyltransferase: ACT01_05260, ACT01_08965.
- D-Fructose <=> D-Fructose 6-phosphate. ATP + D-Fructose <=> ADP + D-Fructose 6-phosphate (R00760, EC 2.7.1.1). Catalysed by hexokinase: ACT01_12975.

[Other genes on the map]
- ACT01_05035: phosphate acyltransferase [K03621; EC 2.3.1.274]

[Modules complete in this genome]
- Lysine biosynthesis, DAP aminotransferase pathway, aspartate => lysine (M00527)
- Cysteine biosynthesis, serine => cysteine (M00021)
- Tryptophan biosynthesis, chorismate => tryptophan (M00023)
- Phenylalanine biosynthesis, chorismate => phenylpyruvate => phenylalanine (M00024)
- Threonine biosynthesis, aspartate => homoserine => threonine (M00018)
- Leucine biosynthesis, 2-oxoisovalerate => 2-oxoisocaproate (M00432)

[Related pathways]
- Glycolysis / Gluconeogenesis; Citrate cycle (TCA cycle); Pentose phosphate pathway; Ascorbate and aldarate metabolism; Arginine biosynthesis; Purine metabolism; Alanine, aspartate and glutamate metabolism; Glycine, serine and threonine metabolism; Monobactam biosynthesis; Cysteine and methionine metabolism; Valine, leucine and isoleucine degradation; Valine, leucine and isoleucine biosynthesis; Lysine biosynthesis; Carbapenem biosynthesis; Histidine metabolism; Tryptophan metabolism; Phenylalanine, tyrosine and tryptophan biosynthesis; Novobiocin biosynthesis; Cyanoamino acid metabolism; Starch and sucrose metabolism; Streptomycin biosynthesis; Glycerophospholipid metabolism; Glyoxylate and dicarboxylate metabolism; Butanoate metabolism; Riboflavin metabolism; Pantothenate and CoA biosynthesis; Porphyrin metabolism; Terpenoid backbone biosynthesis
